# Cardiolipin Biosynthesis CL(i-13:0/i-22:0/a-15:0/a-25:0) (SMP0060217, PW061166)

Organism: Homo sapiens
Category: Disease

## Description
Cardiolipin (CL) is an important component of the inner mitochondrial membrane where it constitutes about 20% of the total lipid composition. It is essential for the optimal function of numerous enzymes that are involved in mitochondrial energy metabolism. (Wikipedia) Cardiolipin biosynthesis occurs mainly in the mitochondria, but there also exists an alternative synthesis route for CDP-diacylglycerol that takes place in the endoplasmic reticulum. This second route may supplement this pathway. All membrane-localized enzymes are coloured dark green in the image. First, dihydroxyacetone phosphate (or glycerone phosphate) from glycolysis is used by the cytosolic enzyme glycerol-3-phosphate dehydrogenase [NAD(+)] to synthesize sn-glycerol 3-phosphate. Second, the mitochondrial outer membrane enzyme glycerol-3-phosphate acyltransferase esterifies an acyl-group to the sn-1 position of sn-glycerol 3-phosphate to form 1-acyl-sn-glycerol 3-phosphate (lysophosphatidic acid or LPA). Third, the enzyme 1-acyl-sn-glycerol-3-phosphate acyltransferase converts LPA into phosphatidic acid (PA or 1,2-diacyl-sn-glycerol 3-phosphate) by esterifying an acyl-group to the sn-2 position of the glycerol backbone. PA is then transferred to the inner mitochondrial membrane to continue cardiolipin synthesis. Fourth, magnesium-dependent phosphatidate cytidylyltransferase catalyzes the conversion of PA into CDP-diacylglycerol. Fifth, CDP-diacylglycerol--glycerol-3-phosphate 3-phosphatidyltransferase synthesizes phosphatidylglycerophosphate (PGP). Sixth, phosphatidylglycerophosphatase and protein-tyrosine phosphatase dephosphorylates PGP to form phosphatidylglycerol (PG). Last, cardiolipin synthase catalyzes the synthesis of cardiolipin by transferring a phosphatidyl group from a second CDP-diacylglycerol to PG. It requires a divalent metal cation cofactor. Newly synthesized cardiolipins undergo remodeling, a process carried out by the enzyme tafazzin. A mutated tafazzin gene disrupts this post-synthetic remodeling and causes Barth syndrome (BTHS), an X-linked human disease (PMID: 16973164). BTHS patients seem to lack acyl specificity and consequently, many potential cardiolipin species can exist (PMID: 16226238).

## Steps
1. NADH + Dihydroxyacetone phosphate + Hydrogen Ion => NAD + Glycerol 3-phosphate; catalysed by Glycerol-3-phosphate dehydrogenase [NAD(+)], cytoplasmic (GPD1)
2. Isotridecanoyl-CoA + Glycerol 3-phosphate => Coenzyme A + LPA(i-13:0/0:0); catalysed by Glycerol-3-phosphate acyltransferase 1, mitochondrial (GPAM)
3. LPA(i-13:0/0:0) + Isodocosanoyl-CoA => Coenzyme A + PA(i-13:0/i-22:0); catalysed by 1-acyl-sn-glycerol-3-phosphate acyltransferase epsilon (AGPAT5)
4. Cytidine triphosphate + PA(i-13:0/i-22:0) => CDP-DG(i-13:0/i-22:0) + Pyrophosphate; catalysed by Phosphatidate cytidylyltransferase 2 (CDS2); EC 2.7.7.41
5. CDP-DG(i-13:0/i-22:0) + Glycerol 3-phosphate => Cytidine monophosphate + PGP(i-13:0/i-22:0); catalysed by CDP-diacylglycerol--glycerol-3-phosphate 3-phosphatidyltransferase, mitochondrial (PGS1); EC 2.7.8.5
6. Water + PGP(i-13:0/i-22:0) => PG(i-13:0/i-22:0) + Phosphate; catalysed by Phosphatidylglycerophosphatase and protein-tyrosine phosphatase 1 (PTPMT1)
7. CDP-DG(a-15:0/a-25:0) + PG(i-13:0/i-22:0) => Cytidine monophosphate + CL(i-13:0/i-22:0/a-15:0/a-25:0); catalysed by Cardiolipin synthase (CRLS1)

## Linked pathways
Glycolysis via Dihydroxyacetone phosphate

## Proteins
Phosphatidate cytidylyltransferase 2 (CDS2, O95674); Cardiolipin synthase (CRLS1, Q9UJA2); CDP-diacylglycerol--glycerol-3-phosphate 3-phosphatidyltransferase, mitochondrial (PGS1, Q32NB8); Glycerol-3-phosphate acyltransferase 1, mitochondrial (GPAM, Q9HCL2); Glycerol-3-phosphate dehydrogenase [NAD(+)], cytoplasmic (GPD1, P21695); Phosphatidylglycerophosphatase and protein-tyrosine phosphatase 1 (PTPMT1, Q8WUK0); 1-acyl-sn-glycerol-3-phosphate acyltransferase epsilon (AGPAT5, Q9NUQ2)

## Metabolites
CDP-DG(a-15:0/a-25:0); CDP-DG(i-13:0/i-22:0); CL(i-13:0/i-22:0/a-15:0/a-25:0); Coenzyme A; Cytidine monophosphate; Cytidine triphosphate; Dihydroxyacetone phosphate; Glycerol 3-phosphate; Hydrogen Ion; Isodocosanoyl-CoA; Isotridecanoyl-CoA; LPA(i-13:0/0:0); NAD; NADH; PA(i-13:0/i-22:0); PG(i-13:0/i-22:0); PGP(i-13:0/i-22:0); Phosphate; Pyrophosphate; Water

## References
PMID 16678169, PMID 21173190, PMID 22409430, PMID 18238778, PMID 16460752, PMID 24549054, PMID 7772607, PMID 14702039, PMID 17974005